One subsystem of AGORA 1.03 Yersinia bercovieri ATCC 43970, a genome-scale metabolic model of Yersinia bercovieri ATCC 43970: 18 reactions and 17 genes.

1. ATP phosphoribosyltransferase, EC 2.4.2.17
   ATP + 5-Phospho-alpha-D-ribose 1-diphosphate -> Diphosphate + 1-(5-Phosphoribosyl)-ATP  (cytosol)
   Genes: 349968.3.peg.485 or 349968.3.peg.490

2. phosphoribosyl-ATP pyrophosphatase, EC 3.6.1.31
   H2O + 1-(5-Phosphoribosyl)-ATP -> H+ + Diphosphate + 1-(5-Phosphoribosyl)-AMP  (cytosol)
   Genes: g.1013.peg.3790 and g.1013.peg.3790

3. phosphoribosyl-AMP cyclohydrolase, EC 3.5.4.19
   H2O + 1-(5-Phosphoribosyl)-AMP -> 1-(5-Phosphoribosyl)-5-[(5-phosphoribosylamino)methylideneamino]imidazole-4-carboxamide  (cytosol)
   Genes: g.1013.peg.3790 and g.1013.peg.3790

4. 1-(5-phosphoribosyl)-5-[(5-phosphoribosylamino)methylideneamino)imidazole-4-carboxamide isomerase, EC 5.3.1.16
   1-(5-Phosphoribosyl)-5-[(5-phosphoribosylamino)methylideneamino]imidazole-4-carboxamide <-> 5-[(5-phospho-1-deoxyribulos-1-ylamino)methylideneamino]-1-(5-phosphoribosyl)imidazole-4-carboxamide  (cytosol)
   Genes: g.1013.peg.3598

5. Imidazole-glycerol-3-phosphate synthase, EC 2.4.2.-, 4.1.3.-, 4.3.2.
   L-glutamine + 5-[(5-phospho-1-deoxyribulos-1-ylamino)methylideneamino]-1-(5-phosphoribosyl)imidazole-4-carboxamide -> 5-Amino-1-(5-Phospho-D-ribosyl)imidazole-4-carboxamide + D-erythro-1-(Imidazol-4-yl)glycerol 3-phosphate + L-glutamate(1-) + H+  (cytosol)
   Genes: 349968.3.peg.486

6. imidazoleglycerol-phosphate dehydratase, EC 4.2.1.19
   D-erythro-1-(Imidazol-4-yl)glycerol 3-phosphate -> H2O + 3-(Imidazol-4-yl)-2-oxopropyl phosphate  (cytosol)
   Genes: 349968.3.peg.487

7. Histidinol-phosphate aminotransferase (EC 2.6.1.9)
   2-Oxoglutarate + L-Histidinol phosphate <-> L-glutamate(1-) + 3-(Imidazol-4-yl)-2-oxopropyl phosphate  (cytosol)
   Genes: 349968.3.peg.488

8. Nforglu[c] amidohydrolase, EC 3.5.1.68
   H2O + N-Formyl-L-glutamate <-> Formate + L-glutamate(1-)  (cytosol)
   Genes: g.1013.peg.3618

9. histidinol-phosphatase, EC 3.1.3.15
   H2O + L-Histidinol phosphate -> L-Histidinol + phosphate  (cytosol)
   Genes: 349968.3.peg.487

10. histidinol dehydrogenase, EC 1.1.1.23
   H2O + L-Histidinol + 2 NAD+ -> 3 H+ + L-histidine + 2 NADH  (cytosol)
   Genes: 349968.3.peg.483 or 349968.3.peg.489

11. Histidase
   L-histidine -> Ammonium + Urocanate  (cytosol)
   Genes: g.1013.peg.438

12. Urocanase, EC 4.2.1.49
   H2O + Urocanate -> 4-Imidazolone-5-propanoate  (cytosol)
   Genes: g.1013.peg.937

13. Imidazolonepropionase, EC 3.5.2, 3.5.2.7
   4-Imidazolone-5-propanoate + H2O -> N-Formimidoyl-L-glutamate + H+  (cytosol)
   Genes: g.1013.peg.3183

14. formimidoylglutamase, EC 3.5.3.8
   N-Formimidoyl-L-glutamate + H2O + H+ -> Formamide + L-glutamate(1-)  (cytosol)
   Genes: g.1013.peg.2978

15. N-Formimino-L-glutamate iminohydrolase
   N-Formimidoyl-L-glutamate + H2O + H+ <-> N-Formyl-L-glutamate + Ammonium  (cytosol)
   Genes: g.1013.peg.3674

16. Histidine Decarboxylase, EC 4.1.1.22, 4.1.1.28
   H+ + L-histidine -> CO2 + histamium  (cytosol)
   Genes: g.1013.peg.1979

17. L-histidinol:NAD+ oxidoreductase
   L-Histidinol + NAD+ <-> H+ + L-Histidinal + NADH  (cytosol)
   Genes: g.1013.peg.3163 or g.1013.peg.3163

18. L-histidinal:NAD+ oxidoreductase
   H2O + L-Histidinal + NAD+ -> 2 H+ + L-histidine + NADH  (cytosol)
   Genes: g.1013.peg.3163 or g.1013.peg.3163

Genes: 349968.3.peg.485, 349968.3.peg.490, g.1013.peg.2978, g.1013.peg.438, g.1013.peg.1979, 349968.3.peg.483, 349968.3.peg.489, g.1013.peg.3163, 349968.3.peg.487, 349968.3.peg.488, 349968.3.peg.486, g.1013.peg.3183, g.1013.peg.3674, g.1013.peg.3618, g.1013.peg.3790, g.1013.peg.3598, g.1013.peg.937

Subsystem: Histidine metabolism